Terpenoid backbone biosynthesis in Ligilactobacillus ruminis DSM 20403 = NBRC 102161
Subsystem of Lactobacillus ruminis DSM 20403 = NBRC 102161 (Tjmoutinho/Lactobacillus), a genome-scale metabolic model of Ligilactobacillus ruminis DSM 20403 = NBRC 102161. It holds 9 reactions and 8 genes.
The model file names no subsystems; reactions are grouped by the subsystem or pathway that their identifiers have in BiGG, VMH, KEGG or MetaCyc, so a group may be only a fragment of its pathway.

1. ATP:(R)-mevalonate 5-phosphotransferase (rxn01607_c), EC 2.7.1.36
   ATP + Mevalonic acid <=> ADP + H+ + 5-phosphomevalonate  (cytosol)
   Genes: 1423798_._4_._peg_._323 or 1423798_._4_._peg_._1001

2. ATP:(R)-5-phosphomevalonate phosphotransferase (rxn02322_c), EC 2.7.4.2
   ATP + H+ + 5-phosphomevalonate <=> ADP + 5-diphosphomevalonate  (cytosol)
   Genes: 1423798_._4_._peg_._325

3. ATP:(R)-5-diphosphomevalonate carboxy-lyase (adding ATP; isopentenyl-diphosphate-forming) (rxn00829_c), EC 4.1.1.33
   ATP + 5-diphosphomevalonate => ADP + Phosphate + CO2 + Isopentenyldiphosphate  (cytosol)
   Genes: 1423798_._4_._peg_._324

4. Isopentenyl-diphosphate delta3-delta2-isomerase (rxn00830_c), EC 5.3.3.2
   Isopentenyldiphosphate <=> DMAPP  (cytosol)
   Genes: 1423798_._4_._peg_._326

5. Dimethylallyl-diphosphate:isopentenyl-diphosphate (rxn01213_c), EC 2.5.1.1
   Isopentenyldiphosphate + DMAPP => PPi + H+ + Geranyldiphosphate  (cytosol)
   Genes: 1423798_._4_._peg_._1527

6. Geranyl-diphosphate:isopentenyl-diphosphate geranyltrans-transferase (rxn01466_c), EC 2.5.1.10
   Isopentenyldiphosphate + Geranyldiphosphate => PPi + H+ + Farnesyldiphosphate  (cytosol)
   Genes: 1423798_._4_._peg_._1527 or 1423798_._4_._peg_._1527

7. Undecaprenyl diphosphate synthase (rxn09345_c), EC 2.5.1.31
   8 Isopentenyldiphosphate + Farnesyldiphosphate <=> 8 PPi + 8 H+ + Bactoprenyl diphosphate  (cytosol)
   Genes: 1423798_._4_._peg_._1076

8. (2E,6E)-farnesyl-diphosphate:isopentenyl-diphosphate farnesyltranstransferase (adding 3 isopentenyl units) (rxn13477_c), EC 2.5.1.83
   3 Isopentenyldiphosphate + Farnesyldiphosphate => 3 PPi + 3 H+ + all-trans-Hexaprenyl diphosphate  (cytosol)

9. (R)-Mevalonate:NAD+ oxidoreductase (CoA-acetylating) (rxn01500_c), EC 1.1.1.88
   2 NAD + CoA + Mevalonic acid <=> 2 NADH + 2 H+ + HMG-CoA  (cytosol)
   Genes: 1423798_._4_._peg_._1233